446.995 (emmamglass/PATHGENN): Pyrimidine metabolism
Organism: Legionella pneumophila
65 reactions and 49 genes.
The model file names no subsystems; reactions are grouped by the subsystem or pathway that their identifiers have in BiGG, VMH, KEGG or MetaCyc, so a group may be only a fragment of its pathway.
Identifiers like std:SPPN_09720 are KEGG genes, often of other species, which seem to stand in for this genome's matching genes.

- Hydracrylic acid + NADP ⇌ 3-Oxopropanoate + NADPH + H+ in the cytosol. 3-Hydroxypropionate:Nadp+ Oxidoreductase (EC 1.1.1.-, 1.1.1.298), encoded by std:SPPN_09720 or lpu:LPE509_02935.
- dCMP + H2O → Phosphate + Deoxycytidine in the cytosol. 5'-Nucleotidase (Dcmp) (EC 3.1.3.-, 3.1.3.5), encoded by bana:BARAN1_0251 or mdv:C5Q96_06450 or lpf:lpl2604 or lpf:lpl1245 or pcay:FRD00_28655.
- Deoxycytidine + H2O + H+ ⇌ Deoxyuridine + NH3 in the cytosol. Deoxycytidine aminohydrolase (EC 3.5.4.14, 3.5.4.5), encoded by lpn:lpg1435.
- Phosphate + Deoxyuridine ⇌ Uracil + deoxyribose-1-phosphate in the cytosol. deoxyuridine:orthophosphate 2-deoxy-D-ribosyltransferase (EC 2.4.2.1, 2.4.2.23, 2.4.2.3), encoded by lpo:LPO_1413.
- Phosphate + Uridine ⇌ Uracil + Ribose 1-phosphate in the cytosol. Uridine:Phosphate Alpha-D-Ribosyltransferase (EC 2.4.2.2, 2.4.2.3), encoded by lpo:LPO_1413.
- Uracil + ribose-5-phosphate ⇌ Pseudouridine 5'-phosphate + H2O in the cytosol. 5-ribosyluracil 5-phosphate synthetase (EC 3.2.-.-, 4.2.1.70), encoded by lpp:lpp1903.
- Uracil + PRPP → PPi + H+ + UMP in the cytosol. UMP diphosphorylase (EC 2.4.2.9), encoded by lpo:LPO_2315.
- UMP + H2O → Phosphate + Uridine in the cytosol. Rxnqt-4150 (EC 3.1.3.5), encoded by bana:BARAN1_0251 or mdv:C5Q96_06450 or lpf:lpl2604 or lpf:lpl1245 or pcay:FRD00_28655.
- Cytidine + H2O + H+ ⇌ Uridine + NH3 in the cytosol. Cytidine Deaminase (EC 3.5.4.5), encoded by lpn:lpg1435.
- ITP + Uridine ⇌ H+ + IDP + UMP in the cytosol. ITP:uridine 5'-phosphotransferase (EC 2.7.1.48), encoded by lph:LPV_2130 or lpn:lpg1165 or lpf:lpl0560.
- ITP + Cytidine ⇌ CMP + H+ + IDP in the cytosol. ITP:cytidine 5'-phosphotransferase (EC 2.7.1.48), encoded by lph:LPV_2130 or lpn:lpg1165 or lpf:lpl0560.
- Uridine + dUTP ⇌ dUDP + H+ + UMP in the cytosol. dUTP:uridine 5'-phosphotransferase (EC 2.7.1.48), encoded by lph:LPV_2130 or lpn:lpg1165 or lpf:lpl0560.
- dGTP + Uridine ⇌ dGDP + H+ + UMP in the cytosol. dGTP:uridine 5'-phosphotransferase (EC 2.7.1.48), encoded by lph:LPV_2130 or lpn:lpg1165 or lpf:lpl0560.
- GTP + Uridine ⇌ GDP + H+ + UMP in the cytosol. GTP:uridine 5'-phosphotransferase (EC 2.7.1.48), encoded by lph:LPV_2130 or lpn:lpg1165 or lpf:lpl0560.
- UTP + Uridine ⇌ UDP + H+ + UMP in the cytosol. UTP:uridine 5'-phosphotransferase (EC 2.7.1.48), encoded by lph:LPV_2130 or lpn:lpg1165 or lpf:lpl0560.
- Uridine + dCTP ⇌ H+ + UMP + dCDP in the cytosol. dCTP:uridine 5'-phosphotransferase (EC 2.7.1.48), encoded by lph:LPV_2130 or lpn:lpg1165 or lpf:lpl0560.
- Uridine + TTP ⇌ H+ + UMP + dTDP in the cytosol. dTTP:uridine 5'-phosphotransferase (EC 2.7.1.48), encoded by lph:LPV_2130 or lpn:lpg1165 or lpf:lpl0560.
- ATP + Uridine ⇌ ADP + H+ + UMP in the cytosol. ATP:uridine 5'-phosphotransferase (EC 2.7.1.48), encoded by lph:LPV_2130 or lpn:lpg1165 or lpf:lpl0560.
- dATP + Uridine ⇌ H+ + UMP + dADP in the cytosol. dATP:uridine 5'-phosphotransferase (EC 2.7.1.48), encoded by lph:LPV_2130 or lpn:lpg1165 or lpf:lpl0560.
- ATP + H+ + UMP ⇌ ADP + UDP in the cytosol. Ump Kinase (EC 2.7.4.14, 2.7.4.22, 2.7.4.4), encoded by lph:LPV_1537 or lpo:LPO_1746.
- dATP + Cytidine ⇌ dADP + CMP + H+ in the cytosol. dATP:cytidine 5'-phosphotransferase (EC 2.7.1.48), encoded by lph:LPV_2130 or lpn:lpg1165 or lpf:lpl0560.
- dTDP + H2O → Phosphate + 2 H+ + dTMP in the cytosol. Dtdp Phosphohydrolase (EC 3.6.1.5, 3.6.1.6), encoded by lpf:lpl1000 or lpa:lpa_01464.
- dTMP + H2O → Thymidine + Phosphate in the cytosol. 5'-nucleotidase (dTMP) (EC 3.1.3.35, 3.1.3.5), encoded by bana:BARAN1_0251 or mdv:C5Q96_06450 or lpf:lpl2604 or lpf:lpl1245 or pcay:FRD00_28655.
- Thymidine + ATP ⇌ dTMP + ADP + H+ in the cytosol. ATP:thymidine 5'-phosphotransferase (EC 2.7.1.21), encoded by lpf:lpl0673.
- ATP + H+ + dTMP ⇌ ADP + dTDP in the cytosol. Thymidylate Kinase (EC 2.7.4.12, 2.7.4.13, 2.7.4.9), encoded by lpf:lpl1350.
- TTP + Cytidine ⇌ CMP + H+ + dTDP in the cytosol. dTTP:cytidine 5'-phosphotransferase (EC 2.7.1.48), encoded by lph:LPV_2130 or lpn:lpg1165 or lpf:lpl0560.
- ATP + dTDP ⇌ ADP + TTP in the cytosol. Dtdp Phosphotransferase (EC 2.7.4.6), encoded by lpo:LPO_1562.
- TTP + H2O → dTDP + Phosphate + H+ in the cytosol. NUCLEOSIDE-TRIPHOSPHATASE-RXN (EC 3.6.1.15, 3.6.1.39, 3.6.1.5), encoded by lpf:lpl1000 or lpa:lpa_01464.
- dCTP + Cytidine ⇌ dCDP + CMP + H+ in the cytosol. dCTP:cytidine 5'-phosphotransferase (EC 2.7.1.48), encoded by lph:LPV_2130 or lpn:lpg1165 or lpf:lpl0560.
- CDP + trdrd ⇌ H2O + dCDP + trdox in the cytosol. 2'-Deoxycytidine diphosphate:oxidized-thioredoxin 2'-oxidoreductase (EC 1.17.4.1), encoded by lpo:LPO_1819 or lpf:lpl1739.
- ATP + H+ + dCMP ⇌ ADP + dCDP in the cytosol. Cytidylate Kinase (EC 2.7.4.14, 2.7.4.25), encoded by lph:LPV_1537.
- ATP + dCDP ⇌ ADP + dCTP in the cytosol. Dcdp Phosphotransferase (EC 2.7.4.6), encoded by lpo:LPO_1562.
- H2O + H+ + dCTP ⇌ NH3 + dUTP in the cytosol. Dctp Deaminase (EC 3.5.4.13), encoded by lpn:lpg2956.
- dUTP + H2O → PPi + 2 H+ + dUMP in the cytosol. Dutp Pyrophosphatase (EC 3.6.1.19, 3.6.1.23), encoded by pbq:C3V37_07720 or lpf:lpl2404 or cst:CLOST_0588 or htq:FRZ44_51300 or lpo:LPO_2676.
- dUMP + H2O → Phosphate + Deoxyuridine in the cytosol. 5'-Nucleotidase (Dump) (EC 3.1.3.5), encoded by bana:BARAN1_0251 or mdv:C5Q96_06450 or lpf:lpl2604 or lpf:lpl1245 or pcay:FRD00_28655.
- ATP + Deoxyuridine ⇌ ADP + H+ + dUMP in the cytosol. ATP:deoxyuridine 5'-phosphotransferase (EC 2.7.1.21), encoded by lpf:lpl0673.
- ATP + H+ + dUMP ⇌ ADP + dUDP in the cytosol. ATP:dUMP phosphotransferase (EC 2.7.4.4, 2.7.4.9), encoded by lpf:lpl1350.
- dUTP + Cytidine ⇌ CMP + H+ + dUDP in the cytosol. dUTP:cytidine 5'-phosphotransferase (EC 2.7.1.48), encoded by lph:LPV_2130 or lpn:lpg1165 or lpf:lpl0560.
- UDP + trdrd ⇌ H2O + dUDP + trdox in the cytosol. 2'-Deoxyuridine 5'-diphosphate:oxidized-thioredoxin (EC 1.17.4.1), encoded by lpo:LPO_1819 or lpf:lpl1739.
- ATP + dUDP ⇌ ADP + dUTP in the cytosol. Dudp Phosphotransferase (EC 2.7.4.6), encoded by lpo:LPO_1562.
- trdox + NADPH + H+ ⇌ trdrd + NADP in the cytosol. Thioredoxin Reductase (Nadph) (EC 1.6.4.5, 1.8.1.9), encoded by lpf:lpl1731 or hlc:CHINAEXTREME10590 or ipo:Ilyop_2474 or mmin:MMIN_38450 or ccun:CCUN_1331 or tfa:BW733_11380 or hdl:HALDL1_09755.
- 5-10-Methylenetetrahydrofolate + dUMP → dTMP + Dihydrofolate in the cytosol. 5,10-Methylenetetrahydrofolate:dUMP C-methyltransferase (EC 2.1.1.45), encoded by lpo:LPO_3173.
- dGTP + Cytidine ⇌ CMP + H+ + dGDP in the cytosol. dGTP:cytidine 5'-phosphotransferase (EC 2.7.1.48), encoded by lph:LPV_2130 or lpn:lpg1165 or lpf:lpl0560.
- H2O + CMP → Phosphate + Cytidine in the cytosol. Cytidine-5'-Monophosphate Phosphohydrolase (EC 3.1.3.5, 3.1.3.91), encoded by bana:BARAN1_0251 or mdv:C5Q96_06450 or lpf:lpl2604 or lpf:lpl1245 or pcay:FRD00_28655.
- UTP + Cytidine ⇌ UDP + CMP + H+ in the cytosol. UTP:cytidine 5'-phosphotransferase (EC 2.7.1.48), encoded by lph:LPV_2130 or lpn:lpg1165 or lpf:lpl0560.
- ATP + Cytidine ⇌ ADP + CMP + H+ in the cytosol. ATP:cytidine 5'-phosphotransferase (EC 2.7.1.-, 2.7.1.213, 2.7.1.48), encoded by lph:LPV_2130 or lpn:lpg1165 or lpf:lpl0560.
- GTP + Cytidine ⇌ GDP + CMP + H+ in the cytosol. GTP:cytidine 5'-phosphotransferase (EC 2.7.1.-, 2.7.1.48), encoded by lph:LPV_2130 or lpn:lpg1165 or lpf:lpl0560.
- UDP + H2O → UMP + Phosphate + 2 H+ in the cytosol. Udp Phosphohydrolase (EC 3.6.1.5, 3.6.1.6), encoded by lpf:lpl1000 or lpa:lpa_01464.
- ATP + CMP + H+ ⇌ ADP + CDP in the cytosol. Cytidylate Kinase (EC 2.7.4.14, 2.7.4.25), encoded by lph:LPV_1537.
- H2O + CDP → Phosphate + CMP + 2 H+ in the cytosol. Cdp Phosphohydrolase (EC 3.6.1.5, 3.6.1.6), encoded by lpf:lpl1000 or lpa:lpa_01464.
- ATP + CDP ⇌ ADP + CTP in the cytosol. ATP:CDP phosphotransferase (EC 2.7.4.6), encoded by lpo:LPO_1562.
- H2O + CTP → CDP + Phosphate + H+ in the cytosol. CTP diphosphohydrolase (EC 3.6.1.15, 3.6.1.5), encoded by lpf:lpl1000 or lpa:lpa_01464.
- H2O + CTP + H+ ⇌ NH3 + UTP in the cytosol. CTP aminohydrolase (EC 3.5.4.13), encoded by lpn:lpg2956.
- H2O + ATP + L-Glutamine + UTP → CTP + ADP + Phosphate + L-Glutamate + 2 H+ in the cytosol. CTP synthase (EC 6.3.4.2), encoded by hhm:BN341_18130 or lpn:lpg1181.
- ATP + NH3 + UTP → ADP + Phosphate + CTP + 2 H+ in the cytosol. Utp:Ammonia Ligase (Adp-Forming) (EC 6.3.4.2), encoded by hhm:BN341_18130 or lpn:lpg1181.
- H2O + UTP → Phosphate + UDP + H+ in the cytosol. NUCLEOSIDE-TRIPHOSPHATASE-RXN (EC 3.6.1.15, 3.6.1.39, 3.6.1.5), encoded by lpf:lpl1000 or lpa:lpa_01464.
- ATP + UDP ⇌ ADP + UTP in the cytosol. ATP:UDP phosphotransferase (EC 2.7.4.6), encoded by lpo:LPO_1562.
- H2O + 2 ATP + L-Glutamine + H2CO3 → Carbamoylphosphate + 2 ADP + Phosphate + L-Glutamate + 2 H+ in the cytosol. CARBPSYN-RXN (EC 6.3.5.5), encoded by lpf:lpl2000 or haxi:HAALTHF_04080n or lpf:lpl2550.
- L-Aspartate + Carbamoylphosphate → Phosphate + H+ + N-Carbamoyl-L-aspartate in the cytosol. ASPCARBTRANS-RXN (EC 2.1.3.2), encoded by lpc:LPC_2715.
- N-Carbamoyl-L-aspartate + H+ ⇌ S-Dihydroorotate + H2O in the cytosol. Dihydroorotase (EC 3.5.2.3), encoded by lpo:LPO_3298.
- NAD + S-Dihydroorotate ⇌ NADH + H+ + Orotate in the cytosol. (S)-Dihydroorotate:Nad+ Oxidoreductase (EC 1.3.1.14, 1.3.3.2), encoded by sff:FOB90_11705 or tar:TALC_01017.
- Orotidylic acid + PPi + H+ ⇌ Orotate + PRPP in the cytosol. OPRT (EC 2.4.2.10), encoded by lpf:lpl1212.
- Chinone + S-Dihydroorotate ⇌ Quinol + Orotate in the cytosol. (S)-dihydroorotate:quinone oxidoreductase (EC 1.3.5.2), encoded by lpf:lpl1785.
- 2'-Deoxy-5-hydroxymethylcytidine-5'-diphosphate + ATP ⇌ 2'-Deoxy-5-hydroxymethylcytidine-5'-triphosphate + ADP in the cytosol. Atp:2'-Deoxy-5-Hydroxymethylcytidine-5'-Diphosphate Phosphotransferase (EC 2.7.4.6), encoded by lpo:LPO_1562.
- H+ + Orotidylic acid → CO2 + UMP in the cytosol. ODCase (EC 4.1.1.23), encoded by lpa:lpa_02089.